glyoxylate cycle in an organism or community that the file does not name
Subsystem of GCA_030284685.1 (dienerlab/2026_strain_course), a genome-scale metabolic model of an organism or community that the file does not name. It holds 8 reactions and 2 genes.

reaction | equation | compartment | EC | gene rule | PMID
acetyl-CoA:oxaloacetate C-acetyltransferase (thioester-hydrolysing) | H2O + Acetyl-CoA + Oxaloacetate → H+ + CoA + Citrate | cytosol | 2.3.3.3, 2.3.3.16, 2.3.3.1 | JASUZV010000005_1_63 | -
citrate hydroxymutase | Citrate ⇌ Isocitrate | cytosol | 4.2.1.3 | JASUZV010000005_1_64 | -
isocitrate hydro-lyase (cis-aconitate-forming) | Isocitrate ⇌ H2O + cis-Aconitate | cytosol | 4.2.1.3 | JASUZV010000005_1_64 | -
citrate hydro-lyase (cis-aconitate-forming) | Citrate ⇌ H2O + cis-Aconitate | cytosol | 4.2.1.3 | JASUZV010000005_1_64 | -
isocitrate hydro-lyase (cis-aconitate-forming) | D-threo-Isocitric acid ⇌ H2O + cis-Aconitate | cytosol | 4.2.1.3 | JASUZV010000005_1_64 | -
isocitrate hydro-lyase (cis-aconitate-forming) | D-erythro-Isocitric acid ⇌ H2O + cis-Aconitate | cytosol | 4.2.1.3 | JASUZV010000005_1_64 | -
citrate hydroxymutase | Citrate ⇌ D-threo-Isocitric acid | cytosol | 4.2.1.3 | JASUZV010000005_1_64 | -
citrate hydroxymutase | Citrate ⇌ D-erythro-Isocitric acid | cytosol | 4.2.1.3 | JASUZV010000005_1_64 | -